# Selenocompound metabolism - Pseudomonas sp. KUIN-1
KEGG pathway psku00450
Organism: Pseudomonas sp. KUIN-1 (Prokaryotes > Bacteria > other Gammaproteobacteria > Pseudomonas)
Projected from a reference pathway through KEGG orthologs, so not all of it need apply to this organism.
Class: Metabolism > Metabolism of other amino acids

## Reactions
- Hydrogen selenide => Selenophosphoric acid. ATP + Hydrogen selenide + H2O <=> AMP + Selenophosphoric acid + Orthophosphate (R03595, EC 2.7.9.3). Catalysed by selenide, water dikinase: selD (KUIN1_07100).
- Selenate => Adenylyl selenate. ATP + Selenate <=> Diphosphate + Adenylyl selenate (R04929, EC 2.7.7.4). Catalysed by bifunctional enzyme CysN/CysC: cysN (KUIN1_41070); sulfate adenylyltransferase subunit 2: cysD (KUIN1_41090).
- L-Selenocystathionine => Selenohomocysteine. L-Selenocystathionine + H2O <=> Selenohomocysteine + Ammonia + Pyruvate (R04941, EC 4.4.1.13). Catalysed by cysteine-S-conjugate beta-lyase: KUIN1_06190.
- Selenohomocysteine => L-Selenomethionine. Selenohomocysteine + 5-Methyltetrahydropteroyltri-L-glutamate <=> L-Selenomethionine + Tetrahydropteroyltri-L-glutamate (R09365, EC 2.1.1.13, 2.1.1.14). Catalysed by 5-methyltetrahydrofolate--homocysteine methyltransferase: metH (KUIN1_24590); 5-methyltetrahydropteroyltriglutamate--homocysteine methyltransferase: KUIN1_27710.
- L-Selenomethionine => Selenomethionyl-tRNA(Met). ATP + L-Selenomethionine + tRNA(Met) <=> AMP + Diphosphate + Selenomethionyl-tRNA(Met) (R04773, EC 6.1.1.10). Catalysed by methionyl-tRNA synthetase: KUIN1_27430, metG (KUIN1_38510).
